AGORA 1.03 Ochrobactrum anthropi ATCC 49188: Glyoxylate and dicarboxylate metabolism
Organism: Ochrobactrum anthropi ATCC 49188
18 reactions and 24 genes.

reaction | equation | compartment | EC | gene rule | PMID
formamidase | Formamide + Water → Formate + Ammonium | cytosol | 3.5.1.49 | - | -
Formate Dehydrogenase | Formate + Nicotinamide adenine dinucleotide → carbon dioxide + Nicotinamide adenine dinucleotide - reduced | cytosol | 1.2.1.2 | g.1468.peg.842 or g.1468.peg.2633 or g.1468.peg.2520 or g.1468.peg.2415 or g.1468.peg.3703 | -
Glycoaldehyde:CO2 ligase | carbon dioxide + glycolaldehyde → proton + 3-hydroxypyruvate | cytosol | - | g.1468.peg.3862 | -
hydroxypyruvate isomerase | 3-hydroxypyruvate ⇌ 2-Hydroxy-3-oxopropanoate | cytosol | 5.3.1.22 | g.1468.peg.4505 | -
tartronate semialdehyde reductase | 2-Hydroxy-3-oxopropanoate + proton + Nicotinamide adenine dinucleotide - reduced ⇌ D-glycerate + Nicotinamide adenine dinucleotide | cytosol | 1.1.1, 1.1.1.60 | (g.1468.peg.3987 or g.1468.peg.4421) or (g.1468.peg.4421 or g.1468.peg.3987) | -
Glycerate Kinase | ATP + D-glycerate → D-Glycerate 2-phosphate + ADP + proton | cytosol | 2.7.1.165, 2.7.1.31 | g.1468.peg.3542 or g.1468.peg.216 | -
tartronate semialdehyde reductase, NADP | 2-Hydroxy-3-oxopropanoate + proton + Nicotinamide adenine dinucleotide phosphate - reduced → D-glycerate + Nicotinamide adenine dinucleotide phosphate | cytosol | - | (g.1468.peg.3987 or g.1468.peg.4421) or (g.1468.peg.3987 or g.1468.peg.4421) | -
Glyoxylate synthase, reversible | Coenzyme A + proton + (S)-malate(2-) ⇌ Acetyl-CoA + glyoxylate + Water | cytosol | - | 439375.7.peg.1330 | -
glyoxalate carboligase | 2 glyoxylate + proton → 2-Hydroxy-3-oxopropanoate + carbon dioxide | cytosol | 4.1.1.47 | g.1468.peg.4447 | -
Glyoxylate Oxidase | glyoxylate + Water + Nicotinamide adenine dinucleotide → 2 proton + Nicotinamide adenine dinucleotide - reduced + oxalate(2-) | cytosol | - | g.1468.peg.2391 or g.1468.peg.563 or g.1468.peg.4475 or g.1468.peg.2499 or g.1468.peg.2430 or g.1468.peg.683 | -
Glycolate dehydrogenase (NAD) | glyoxylate + proton + Nicotinamide adenine dinucleotide - reduced → glycolate + Nicotinamide adenine dinucleotide | cytosol | 1.1.1.26, 1.1.1.29, 1.1.1.79 | (g.1468.peg.4986 and g.1468.peg.4986) or g.1468.peg.4986 | -
Glycolate oxidase | glycolate + O2 → glyoxylate + Hydrogen peroxide | cytosol | 1.1.3.15 | g.1468.peg.2876 and unknown gene | -
Glycolate Dehydrogenase (NADP) | glyoxylate + proton + Nicotinamide adenine dinucleotide phosphate - reduced → glycolate + Nicotinamide adenine dinucleotide phosphate | cytosol | 1.1.1.79 | g.1468.peg.4986 and g.1468.peg.4986 | -
Glycolate oxidase | glycolate + Ubiquinone-8 → glyoxylate + Ubiquinol-8 | cytosol | - | g.1468.peg.2589 and g.1468.peg.2984 and g.1468.peg.2876 | -
Glycolate oxidase | glycolate + Menaquinone 8 → glyoxylate + Menaquinol 8 | cytosol | - | g.1468.peg.2589 and g.1468.peg.2984 and g.1468.peg.2876 | -
Glycolate oxidase | 2-Demethylmenaquinone 8 + glycolate → 2-Demethylmenaquinol 8 + glyoxylate | cytosol | - | g.1468.peg.2876 and g.1468.peg.2589 and g.1468.peg.2984 | -
lacaldehyde reductase (S-propane-1,2-diol forming) | proton + (S)-lactaldehyde + Nicotinamide adenine dinucleotide - reduced ⇌ (S)-propane-1,2-diol + Nicotinamide adenine dinucleotide | cytosol | 1.1.1.77 | - | -
Phosphoglycolate Phosphatase | 2-phosphonatoglycolate(3-) + Water → glycolate + hydrogenphosphate | cytosol | 3.1.3.18 | g.1468.peg.1828 | -